AGORA2 Bacillus cereus AH1134: Nucleotide interconversion
Organism: Bacillus cereus AH1134
78 reactions and 81 genes.

1. 2,3-Cyclic UMP 3-nucleotidohydrolase, EC 3.1.4.16
   2,3-cyclic UMP(1-) + Water -> 3-UMP(2-) + proton  (cytosol)
   Genes: WP_000748618.1 or BCAH1134_RS23105 or WP_001171078.1 or BCAH1134_RS06165 or BCAH1134_RS19160 or WP_000437440.1
   MetaNetX MNXR34

2. 2,3-Cyclic CMP 3-nucleotidohydrolase, EC 3.1.4.16
   2,3-Cyclic CMP + Water -> 3-cmp + proton  (cytosol)
   Genes: BCAH1134_RS19160 or WP_000437440.1 or WP_000748618.1 or BCAH1134_RS23105 or BCAH1134_RS06165 or WP_001171078.1
   MetaNetX MNXR35

3. 2,3-Cyclic AMP 3-nucleotidohydrolase, EC 3.1.4.16
   2,3-Cyclic AMP + Water -> 3-AMP(2-) + proton  (cytosol)
   Genes: BCAH1134_RS23105 or WP_001171078.1 or BCAH1134_RS06165 or WP_000748618.1 or BCAH1134_RS19160 or WP_000437440.1
   MetaNetX MNXR36

4. 2,3-Cyclic GMP 3-nucleotidohydrolase, EC 3.1.4.16
   2,3-Cyclic GMP + Water -> 3-GMP + proton  (cytosol)
   Genes: BCAH1134_RS19160 or WP_000437440.1 or BCAH1134_RS23105 or WP_001171078.1 or BCAH1134_RS06165 or WP_000748618.1
   MetaNetX MNXR37

5. Adenylate Kinase, EC 2.7.4.3
   AMP + ATP <-> 2 ADP  (cytosol)
   Genes: 405533.4.4915_17.peg
   Rhea 12976; KEGG R00127; MetaNetX MNXR95450

6. Adentylate Kinase (GTP), EC 2.7.4.10, 2.7.4.4
   AMP + GTP <-> ADP + GDP  (cytosol)
   Genes: 405533.4.4915_17.peg
   MetaNetX MNXR95452

7. Adenylate Cyclase, EC 4.6.1.1
   ATP -> 3,5-cyclic AMP(1-) + Diphosphate  (cytosol)
   Genes: BCAH1134_RS04470 or BCAH1134_RS04470
   Rhea 15392; KEGG R00089; MetaNetX MNXR95444

8. ADPribose Diphosphatase, EC 3.6.1.13
   ADPribose + Water -> AMP + 2 proton + alpha-D-Ribose 5-phosphate  (cytosol)
   Genes: BCAH1134_RS19020 or WP_000153584.1 or WP_000067041.1
   MetaNetX MNXR95480

9. 3, 5-Bisphosphate Nucleotidase, EC 3.1.3.7, 3.1.3.97
   Water + adenosine 3,5-bismonophosphate(4-) -> AMP + hydrogenphosphate  (cytosol)
   Rhea 10043; KEGG R00188; MetaNetX MNXR96321

10. ATPcytidine 5-Phosphotransferase, EC 2.7.1.213, 2.7.1.48
   ATP + Cytidine -> ADP + CMP + proton  (cytosol)
   Genes: BCAH1134_RS10165 or (BCAH1134_RS09420 or WP_000537078.1 or WP_001080551.1 or BCAH1134_RS09730 or WP_000106121.1)
   Rhea 24677; KEGG R00513; MetaNetX MNXR97041

11. cytidine kinase (GTP), EC 2.7.1.213, 2.7.1.48
   Cytidine + GTP -> CMP + GDP + proton  (cytosol)
   Genes: BCAH1134_RS10165 or (BCAH1134_RS09420 or WP_000537078.1 or WP_001080551.1 or BCAH1134_RS09730 or WP_000106121.1)
   Rhea 28165; KEGG R00517; MetaNetX MNXR97042

12. Cytidylate Kinase (CMP), EC 2.7.4.14, 2.7.4.25
   ATP + CMP <-> ADP + CDP  (cytosol)
   Genes: BCAH1134_RS17660 or WP_000361252.1
   Rhea 11603; KEGG R00512; MetaNetX MNXR97047

13. adenylate kinase (CTP)
   AMP + CTP <-> ADP + CDP  (cytosol)
   Genes: 405533.4.4915_17.peg

14. Nucleoside-Diphosphate Kinase (ATP:CDP), EC 2.7.4.6
   ATP + CDP <-> ADP + CTP  (cytosol)
   Genes: BCAH1134_RS17570 or WP_000415883.1
   Rhea 25240; KEGG R00570; MetaNetX MNXR101936

15. ribonucleoside-triphosphate reductase (CTP), EC 1.17.4.2
   CTP + Reduced thioredoxin -> dCTP + Water + Oxidized thioredoxin  (cytosol)
   Genes: BCAH1134_RS06595 or WP_000940073.1
   KEGG R02022; MetaNetX MNXR104076

16. adenylate kinase (dCTP)
   AMP + dCTP <-> ADP + dCDP  (cytosol)
   Genes: 405533.4.4915_17.peg

17. Cytidylate Kinase (dCMP), EC 2.7.4.13, 2.7.4.14, 2.7.4.25
   ATP + dCMP <-> ADP + dCDP  (cytosol)
   Genes: BCAH1134_RS17660 or WP_000361252.1
   Rhea 25097; KEGG R01665; MetaNetX MNXR97053

18. Nucleoside-Diphosphate Kinase (ATP:dCDP), EC 2.7.4.6
   ATP + dCDP <-> ADP + dCTP  (cytosol)
   Genes: BCAH1134_RS17570 or WP_000415883.1
   Rhea 27681; KEGG R02326; MetaNetX MNXR101939

19. Ribonucleoside-Diphosphate Reductase (CDP), EC 1.17.4.1
   CDP + Reduced thioredoxin -> dCDP + Water + Oxidized thioredoxin  (cytosol)
   Genes: BCAH1134_RS05195 and unknown gene and BCAH1134_RS05190
   KEGG R02024; MetaNetX MNXR104064

20. Deoxyuridine Kinase (ATP:Deoxyuridine), EC 2.7.1.145, 2.7.1.21
   ATP + Deoxyuridine -> ADP + dUMP + proton  (cytosol)
   Genes: (BCAH1134_RS14785 or WP_000280859.1) or WP_000380492.1
   Rhea 28209; KEGG R02099; MetaNetX MNXR97817

21. Thymidylate Synthase, EC 2.1.1.45
   dUMP + 5,10-Methylenetetrahydrofolate -> 7,8-Dihydrofolate + dTMP  (cytosol)
   Genes: 405533.4.5427_20.peg or 405533.4.5565_20.peg
   KEGG R02101; MetaNetX MNXR104889

22. DTMP Kinase, EC 2.7.4.12, 2.7.4.13, 2.7.4.9
   ATP + dTMP -> ADP + dTDP  (cytosol)
   Genes: (WP_000677214.1 or BCAH1134_RS26390 or BCAH1134_RS27955) or WP_000865916.1
   Rhea 13520; KEGG R02094; MetaNetX MNXR97804

23. adenylate kinase (dTTP)
   AMP + dTTP <-> ADP + dTDP  (cytosol)
   Genes: 405533.4.4915_17.peg

24. Nucleoside-Diphosphate Kinase (ATP:dTDP), EC 2.7.4.6
   ATP + dTDP <-> ADP + dTTP  (cytosol)
   Genes: BCAH1134_RS17570 or WP_000415883.1
   Rhea 27685; KEGG R02093; MetaNetX MNXR101937

25. ATP:dUMP Phosphotransferase, EC 3.2.1.18
   ATP + dUMP <-> ADP + dUDP  (cytosol)
   Genes: (BCAH1134_RS17870 or WP_001257741.1) or WP_000865916.1
   MetaNetX MNXR70065

26. adenylate kinase (dUTP)
   AMP + dUTP <-> ADP + dUDP  (cytosol)
   Genes: 405533.4.4915_17.peg

27. Nucleoside-Diphosphate Kinase (ATP:dUDP), EC 2.7.4.6
   ATP + dUDP <-> ADP + dUTP  (cytosol)
   Genes: BCAH1134_RS17570 or WP_000415883.1
   Rhea 28585; KEGG R02331; MetaNetX MNXR101938

28. Deoxyuridine Phosphorylase, EC 2.4.2.1, 2.4.2.2, 2.4.2.3, 2.4.2.4
   Deoxyuridine + hydrogenphosphate <-> 2-Deoxy-D-ribose 1-phosphate + uracil  (cytosol)
   Genes: (BCAH1134_RS12950 or BCAH1134_RS18980 or BCAH1134_RS05755) or (BCAH1134_RS16020 or WP_001243069.1 or WP_001983022.1 or BCAH1134_RS18975) or (WP_000110707.1 or WP_001078446.1)
   Rhea 22827; KEGG R02484; MetaNetX MNXR97818

29. Inosine hydrolase, EC 3.2.2.8
   Water + Inosine -> Hypoxanthine + D-ribose  (cytosol)
   Genes: (WP_001125050.1 or WP_001223681.1 or BCAH1134_RS22340 or BCAH1134_RS21220 or BCAH1134_RS13760 or BCAH1134_RS26175 or BCAH1134_RS06855) or WP_001114477.1
   MetaNetX MNXR69281

30. Hypoxanthine:Oxygen Oxidoreductase, EC 1.17.3.2
   Water + Hypoxanthine + O2 -> Hydrogen peroxide + Xanthine  (cytosol)
   Genes: WP_000940073.1

31. Purine-Nucleoside Phosphorylase (Xanthosine), EC 2.4.2.-, 2.4.2.1
   hydrogenphosphate + xanthosine <-> alpha-D-Ribose 1-phosphate + Xanthine  (cytosol)
   Genes: (BCAH1134_RS05755 or BCAH1134_RS18980 or BCAH1134_RS12950) or (WP_000110707.1 or WP_001078446.1)
   Rhea 27641; KEGG R02297; MetaNetX MNXR103349

32. Purine-Nucleoside Phosphorylase (Adenosine), EC 2.4.2.1
   Adenosine + hydrogenphosphate <-> Adenine + alpha-D-Ribose 1-phosphate  (cytosol)
   Genes: (BCAH1134_RS05755 or BCAH1134_RS18980 or BCAH1134_RS12950) or (WP_001078446.1 or WP_000110707.1)
   Rhea 27645; KEGG R01561; MetaNetX MNXR103343

33. adenine deaminase, EC 3.5.4.2
   Adenine + Water + proton -> Hypoxanthine + Ammonium  (cytosol)
   Genes: BCAH1134_RS09620 or WP_000504390.1
   Rhea 23691; KEGG R01244; MetaNetX MNXR95443

34. Nucleoside-Diphosphate Kinase (ATP:GDP), EC 2.7.4.6
   ATP + GDP <-> ADP + GTP  (cytosol)
   Genes: BCAH1134_RS17570 or WP_000415883.1
   Rhea 27689; KEGG R00330; MetaNetX MNXR96119

35. Nucleoside-Diphosphate Kinase (ATP:DIDP), EC 2.7.4.6
   ATP + dIDP <-> ADP + dITP(4-)  (cytosol)
   Genes: WP_000415883.1
   Rhea 30942; KEGG R03530; MetaNetX MNXR101934

36. Nucleoside-Diphosphate Kinase (ATP:UDP), EC 2.7.4.6
   ATP + UDP <-> ADP + UTP  (cytosol)
   Genes: 405533.4.3498_16.peg
   Rhea 25101; KEGG R00156; MetaNetX MNXR101935

37. CTP Synthase (NH3), EC 6.3.4.2
   ATP + Ammonium + UTP -> ADP + CTP + 2 proton + hydrogenphosphate  (cytosol)
   Genes: (BCAH1134_RS14835 or WP_000846982.1) or (WP_000412315.1 or BCAH1134_RS11355)
   Rhea 16600; KEGG R00571; MetaNetX MNXR96944

38. UTPcytidine 5-phosphotransferase, EC 2.7.1.48
   Cytidine + UTP -> CMP + proton + UDP  (cytosol)
   Genes: BCAH1134_RS10165 or (BCAH1134_RS09420 or WP_001080551.1 or WP_000537078.1 or WP_000106121.1 or BCAH1134_RS09730)
   MetaNetX MNXR73672

39. ribonucleoside-triphosphate reductase (UTP), EC 1.17.4.2
   Reduced thioredoxin + UTP -> dUTP + Water + Oxidized thioredoxin  (cytosol)
   Genes: BCAH1134_RS06595 or WP_000940073.1
   KEGG R02023; MetaNetX MNXR104079

40. Uridine triphosphate:AMP phosphotransferase, EC 2.7.4.10
   AMP + UTP <-> ADP + UDP  (cytosol)
   Genes: 405533.4.4915_17.peg
   MetaNetX MNXR73615

41. ATP:nucleoside-phosphate phosphotransferase
   ATP + Nucleoside phosphate <-> ADP + Nucleoside diphosphate  (cytosol)
   Genes: WP_001257741.1 or BCAH1134_RS17870

42. 5-Nucleotidase (AMP), EC 3.1.3.5
   AMP + Water -> Adenosine + hydrogenphosphate  (cytosol)
   Genes: WP_000278477.1 or BCAH1134_RS09030 or BCAH1134_RS19050
   Rhea 29378; KEGG R00183; MetaNetX MNXR102037

43. Adenosine Kinase, EC 2.7.1.20, 2.7.1.74
   Adenosine + ATP -> ADP + AMP + proton  (cytosol)
   Genes: WP_000219316.1 or BCAH1134_RS11125
   Rhea 20827; KEGG R00185; MetaNetX MNXR95456

44. guanosine-3,5-bis(diphosphate) 3-diphosphatase, EC 3.1.7.2
   Water + Guanosine 3,5-bis(diphosphate) -> GDP + Diphosphate  (cytosol)
   Genes: BCAH1134_RS27875
   MetaNetX MNXR69771

45. Ribonucleoside-Diphosphate Reductase (ADP), EC 1.17.4.1
   ADP + Reduced thioredoxin -> dADP + Water + Oxidized thioredoxin  (cytosol)
   Genes: BCAH1134_RS05195 and unknown gene and BCAH1134_RS05190
   KEGG R02017; MetaNetX MNXR104060

46. adenylate kinase (dATP)
   AMP + dATP <-> ADP + dADP  (cytosol)
   Genes: 405533.4.4915_17.peg

47. guanylate kinase (GMPdATP), EC 2.7.4.8
   dATP + GMP <-> dADP + GDP  (cytosol)
   Genes: BCAH1134_RS17870 or WP_001257741.1
   MetaNetX MNXR69139

48. Nucleoside-Diphosphate Kinase (ATP:dADP), EC 2.7.4.6
   ATP + dADP <-> ADP + dATP  (cytosol)
   Genes: BCAH1134_RS17570 or WP_000415883.1
   Rhea 27677; KEGG R01137; MetaNetX MNXR101940

49. ATP:AMP Phosphotransferase Ec:2.7.4.11
   ATP + dAMP(2-) <-> ADP + dADP  (cytosol)
   Genes: BCAH1134_RS24550 or WP_001048989.1
   MetaNetX MNXR68634

50. Ribonucleoside-Diphosphate Reductase (GDP), EC 1.17.4.1
   GDP + Reduced thioredoxin -> dGDP + Water + Oxidized thioredoxin  (cytosol)
   Genes: unknown gene and BCAH1134_RS05195 and BCAH1134_RS05190
   KEGG R02019; MetaNetX MNXR104062

51. adenylate kinase (dGTP)
   AMP + dGTP <-> ADP + dGDP  (cytosol)
   Genes: 405533.4.4915_17.peg

52. Deoxyguanylate Kinase (dGMP:ATP), EC 2.7.4.12, 2.7.4.13, 2.7.4.8
   ATP + dGMP <-> ADP + dGDP  (cytosol)
   Genes: (WP_001257741.1 or BCAH1134_RS17870) or (WP_001257741.1 or BCAH1134_RS17870)
   Rhea 12700; KEGG R02090; MetaNetX MNXR97320

53. Nucleoside-Diphosphate Kinase (ATP:dGDP), EC 2.7.4.6
   ATP + dGDP <-> ADP + dGTP  (cytosol)
   Genes: BCAH1134_RS17570 or WP_000415883.1
   Rhea 27693; KEGG R01857; MetaNetX MNXR96118

54. Nucleoside triphosphate tripolyhydrolase, EC 3.1.5.1
   dGTP + Water -> Deoxyguanosine + triphosphate(5-)  (cytosol)
   Genes: BCAH1134_RS22565
   MetaNetX MNXR69563

55. ATP:Deoxyguanosine 5-Phosphotransferase, EC 2.7.1.113
   ATP + Deoxyguanosine -> ADP + dGMP + proton  (cytosol)
   Genes: ((BCAH1134_RS27015 or BCAH1134_RS27020) and (BCAH1134_RS27015 or WP_000148218.1 or BCAH1134_RS27020)) or (WP_000148218.1 or BCAH1134_RS27015 or BCAH1134_RS27020)
   MetaNetX MNXR1527

56. 5-Nucleotidase (dGMP), EC 3.1.3.5, 3.1.3.89
   dGMP + Water -> Deoxyguanosine + hydrogenphosphate  (cytosol)
   Genes: BCAH1134_RS19050 or WP_000278477.1 or BCAH1134_RS09030
   Rhea 29382; KEGG R01968; MetaNetX MNXR102038

57. adenylate kinase (Inorganic triphosphate), EC 2.7.4.3
   AMP + triphosphate(5-) <-> ADP + Diphosphate  (cytosol)
   Genes: BCAH1134_RS24550 or WP_001048989.1
   MetaNetX MNXR480

58. Ribonucleoside-Diphosphate Reductase (UDP), EC 1.17.4.1
   Reduced thioredoxin + UDP -> dUDP + Water + Oxidized thioredoxin  (cytosol)
   Genes: unknown gene and BCAH1134_RS05195 and BCAH1134_RS05190
   KEGG R02018; MetaNetX MNXR104066

59. ribonucleoside-triphosphate reductase (ATP), EC 1.17.4.2
   ATP + Reduced thioredoxin -> dATP + Water + Oxidized thioredoxin  (cytosol)
   Genes: BCAH1134_RS06595 or WP_000940073.1
   KEGG R02014; MetaNetX MNXR104070

60. ribonucleoside-triphosphate reductase (GTP), EC 1.17.4.2
   GTP + Reduced thioredoxin -> dGTP + Water + Oxidized thioredoxin  (cytosol)
   Genes: BCAH1134_RS06595 or WP_000940073.1
   KEGG R02020; MetaNetX MNXR104073

61. Sulfate Adenylyltransferase, EC 2.7.7.4
   ATP + proton + sulfate -> 5-adenylyl sulfate(2-) + Diphosphate  (cytosol)
   Genes: 405533.4.388_4.peg or 405533.4.390_11.peg
   KEGG R00529; MetaNetX MNXR104240

62. Adenylyl-Sulfate Kinase, EC 2.7.1.25
   5-adenylyl sulfate(2-) + ATP -> ADP + proton + Phosphoadenosine phosphosulfate  (cytosol)
   Genes: 405533.4.1077.peg
   Rhea 24155; KEGG R00509; MetaNetX MNXR95159

63. Thymidine Kinase (ATP:Thymidine), EC 2.7.1.145, 2.7.1.21
   ATP + Thymidine -> ADP + dTMP + proton  (cytosol)
   Genes: (BCAH1134_RS14785 or WP_000280859.1) or WP_000380492.1
   KEGG R01567; MetaNetX MNXR104885

64. UMP Kinase, EC 2.7.4.14, 2.7.4.22, 2.7.4.4
   ATP + UMP <-> ADP + UDP  (cytosol)
   Genes: (WP_001048989.1 or BCAH1134_RS24550) or (WP_001257741.1 or BCAH1134_RS17870)
   KEGG R00158; MetaNetX MNXR105118

65. Adenylosuccinate Synthase, EC 6.3.4.4
   L-aspartate + GTP + IMP -> N6-(1,2-Dicarboxyethyl)-AMP + GDP + 2 proton + hydrogenphosphate  (cytosol)
   Genes: 405533.4.3073.peg
   Rhea 15756; KEGG R01135; MetaNetX MNXR95495

66. ITPcytidine 5-phosphotransferase, EC 2.7.4.14
   Cytidine + ITP(3-) -> CMP + proton + IDP(3-)  (cytosol)
   Genes: BCAH1134_RS17660 or WP_000361252.1
   MetaNetX MNXR73711

67. Nucleoside-Diphosphate Kinase (ATP:IDP), EC 2.7.4.6
   ATP + IDP(3-) <-> ADP + ITP(3-)  (cytosol)
   Genes: BCAH1134_RS17570 or WP_000415883.1
   Rhea 30350; KEGG R00722; MetaNetX MNXR101941

68. Deoxyadenosine Kinase, EC 2.7.1.145, 2.7.1.74, 2.7.1.76
   ATP + 2-deoxyadenosine -> ADP + dAMP(2-) + proton  (cytosol)
   Genes: (BCAH1134_RS27020 or BCAH1134_RS27015 or WP_000148218.1) and (BCAH1134_RS27015 or BCAH1134_RS27020)
   Rhea 23455; KEGG R02089; MetaNetX MNXR97079

69. 5-Nucleotidase (dAMP), EC 3.1.3.5, 3.1.3.89
   dAMP(2-) + Water -> 2-deoxyadenosine + hydrogenphosphate  (cytosol)
   Genes: WP_000278477.1 or BCAH1134_RS09030 or BCAH1134_RS19050
   Rhea 29374; KEGG R02088; MetaNetX MNXR102036

70. Guanylate Kinase (GMP:ATP), EC 2.7.4.8
   ATP + GMP <-> ADP + GDP  (cytosol)
   Genes: (WP_001257741.1 or BCAH1134_RS17870) or (WP_001257741.1 or BCAH1134_RS17870)
   Rhea 20783; KEGG R00332; MetaNetX MNXR100144

71. GMP Reductase, EC 1.7.1.7
   GMP + 2 proton + Nicotinamide adenine dinucleotide phosphate - reduced -> IMP + Nicotinamide adenine dinucleotide phosphate + Ammonium  (cytosol)
   Genes: 405533.4.3060.peg
   Rhea 17188; KEGG R01134; MetaNetX MNXR100382

72. IMP Dehydrogenase, EC 1.1.1.205
   Water + IMP + Nicotinamide adenine dinucleotide -> proton + Nicotinamide adenine dinucleotide - reduced + Xanthosine 5-phosphate  (cytosol)
   Genes: 405533.4.5419_19.peg
   Rhea 11711; KEGG R01130; MetaNetX MNXR100830

73. GMP Synthase, EC 6.3.5.2
   ATP + L-glutamine + Water + Xanthosine 5-phosphate -> AMP + L-glutamate + GMP + 2 proton + Diphosphate  (cytosol)
   Genes: 405533.4.5393_17.peg
   Rhea 11683; KEGG R01231; MetaNetX MNXR100384

74. 5-Nucleotidase (GMP), EC 3.1.3.5
   GMP + Water -> Guanosine + hydrogenphosphate  (cytosol)
   Genes: WP_000278477.1 or BCAH1134_RS09030 or BCAH1134_RS19050
   Rhea 27717; KEGG R01227; MetaNetX MNXR100381

75. Guanosine ribohydrolase, EC 3.2.2.1
   Guanosine + Water -> Guanine + D-ribose  (cytosol)
   Genes: BCAH1134_RS06855 or BCAH1134_RS13760 or BCAH1134_RS26175 or WP_001125050.1 or BCAH1134_RS22340 or WP_001223681.1 or BCAH1134_RS21220
   MetaNetX MNXR69180

76. Guanosine Aminohydrolase, EC 3.5.4.15
   Guanosine + Water + proton <-> Ammonium + xanthosine  (cytosol)
   Genes: BCAH1134_RS05495 or WP_000803961.1
   KEGG R02145; MetaNetX MNXR105466

77. Xanthosine hydrolase, EC 3.2.2.8
   Water + xanthosine -> D-ribose + Xanthine  (cytosol)
   Genes: BCAH1134_RS13760 or BCAH1134_RS26175 or WP_001125050.1 or BCAH1134_RS22340 or WP_001223681.1 or BCAH1134_RS21220 or BCAH1134_RS06855
   MetaNetX MNXR70077

78. 5-Nucleotidase (XMP), EC 3.1.3.5
   Water + Xanthosine 5-phosphate -> hydrogenphosphate + xanthosine  (cytosol)
   Genes: BCAH1134_RS09030 or WP_000278477.1 or BCAH1134_RS19050
   Rhea 28533; KEGG R02719; MetaNetX MNXR102029